# Cardiolipin Biosynthesis CL(16:0/18:0/18:1(9Z)/16:0) (SMP0068576, PW069589)

Organism: Mus musculus
Category: Metabolic

## Summary
Cardiolipin (CL) is an important component of the inner mitochondrial membrane where it constitutes about 20% of the total lipid composition. It is essential for the optimal function of numerous enzymes that are involved in mitochondrial energy metabolism (Wikipedia). Cardiolipin biosynthesis occurs mainly in the mitochondria, but there also exists an alternative synthesis route for CDP-diacylglycerol that takes place in the endoplasmic reticulum. This second route may supplement this pathway. All membrane-localized enzymes are coloured dark green in the image. First, dihydroxyacetone phosphate (or glycerone phosphate) from glycolysis is used by the cytosolic enzyme glycerol-3-phosphate dehydrogenase [NAD(+)] to synthesize sn-glycerol 3-phosphate. Second, the mitochondrial outer membrane enzyme glycerol-3-phosphate acyltransferase esterifies an acyl-group to the sn-1 position of sn-glycerol 3-phosphate to form 1-acyl-sn-glycerol 3-phosphate (lysophosphatidic acid or LPA). Third, the enzyme 1-acyl-sn-glycerol-3-phosphate acyltransferase converts LPA into phosphatidic acid (PA or 1,2-diacyl-sn-glycerol 3-phosphate) by esterifying an acyl-group to the sn-2 position of the glycerol backbone. PA is then transferred to the inner mitochondrial membrane to continue cardiolipin synthesis. Fourth, magnesium-dependent phosphatidate cytidylyltransferase catalyzes the conversion of PA into CDP-diacylglycerol. Fifth, CDP-diacylglycerol--glycerol-3-phosphate 3-phosphatidyltransferase synthesizes phosphatidylglycerophosphate (PGP). Sixth, phosphatidylglycerophosphatase and protein-tyrosine phosphatase dephosphorylates PGP to form phosphatidylglycerol (PG). Last, cardiolipin synthase catalyzes the synthesis of cardiolipin by transferring a phosphatidyl group from a second CDP-diacylglycerol to PG. It requires a divalent metal cation cofactor.

## Reactions and transport
1. NADH + Dihydroxyacetone phosphate + Hydrogen Ion => NAD + Glycerol 3-phosphate; catalysed by Glycerol-3-phosphate dehydrogenase [NAD(+)], cytoplasmic (Gpd1)
2. Palmityl-CoA + Glycerol 3-phosphate => Coenzyme A + LPA(16:0/0:0); catalysed by Glycerol-3-phosphate acyltransferase 1, mitochondrial (Gpam)
3. Stearoyl-CoA + LPA(16:0/0:0) => Coenzyme A + PA(16:0/18:0); catalysed by 1-acyl-sn-glycerol-3-phosphate acyltransferase epsilon (Agpat5)
4. Transport: PA(16:0/18:0) [Mitochondrial Outer Membrane] => PA(16:0/18:0) [Mitochondrial Inner Membrane]
5. Cytidine triphosphate + PA(16:0/18:0) => CDP-DG(16:0/18:0) + Pyrophosphate; catalysed by Phosphatidate cytidylyltransferase 2 (Cds2); EC 2.7.7.41
6. CDP-DG(16:0/18:0) + Glycerol 3-phosphate => Cytidine monophosphate + PGP(16:0/18:0); catalysed by CDP-diacylglycerol--glycerol-3-phosphate 3-phosphatidyltransferase, mitochondrial (Pgs1); EC 2.7.8.5
7. Water + PGP(16:0/18:0) => PG(16:0/18:0) + Phosphate; catalysed by Phosphatidylglycerophosphatase and protein-tyrosine phosphatase 1 (Ptpmt1)
8. CDP-DG(18:1(9Z)/16:0) + PG(16:0/18:0) => Cytidine monophosphate + CL(16:0/18:0/18:1(9Z)/16:0); catalysed by Cardiolipin synthase (CMP-forming) (Crls1)

## Linked pathways
Glycolysis via Dihydroxyacetone phosphate

## Proteins
Glycerol-3-phosphate acyltransferase 1, mitochondrial (Gpam, Q61586); Phosphatidylglycerophosphatase and protein-tyrosine phosphatase 1 (Ptpmt1, Q66GT5); CDP-diacylglycerol--glycerol-3-phosphate 3-phosphatidyltransferase, mitochondrial (Pgs1, Q8BHF7); Phosphatidate cytidylyltransferase 2 (Cds2, Q99L43); 1-acyl-sn-glycerol-3-phosphate acyltransferase epsilon (Agpat5, Q9D1E8); Cardiolipin synthase (CMP-forming) (Crls1, Q80ZM8); Glycerol-3-phosphate dehydrogenase [NAD(+)], cytoplasmic (Gpd1, P13707)

## Metabolites
CDP-DG(16:0/18:0); CDP-DG(18:1(9Z)/16:0); CL(16:0/18:0/18:1(9Z)/16:0); Coenzyme A; Cytidine monophosphate; Cytidine triphosphate; Dihydroxyacetone phosphate; Glycerol 3-phosphate; Hydrogen Ion; LPA(16:0/0:0); NAD; NADH; PA(16:0/18:0); PG(16:0/18:0); PGP(16:0/18:0); Palmityl-CoA; Phosphate; Pyrophosphate; Stearoyl-CoA; Water